Organism: Mus musculus
Category: Metabolite Pathway / Metabolic

Description
A triglyceride (TG, triacylglycerol, TAG, or triacylglyceride) is an ester derived from glycerol and three fatty acids. Triglycerides are the main constituents of body fat in humans and other animals, as well as vegetable fat. They are also present in the blood to enable the bidirectional transference of adipose fat and blood glucose from the liver, and are a major component of human skin oils (Wikipedia). De novo biosynthesis of triglycerides is also known as the phosphatidic acid pathway, and it is mainly associated with the liver and adipose tissue. All membrane-localized enzymes are coloured dark green in the image. First, dihydroxyacetone phosphate (or glycerone phosphate) from glycolysis is used by the cytosolic enzyme glycerol-3-phosphate dehydrogenase [NAD(+)] to synthesize sn-glycerol 3-phosphate. Second, the mitochondrial outer membrane enzyme glycerol-3-phosphate acyltransferase esterifies an acyl-group to the sn-1 position of sn-glycerol 3-phosphate to form 1-acyl-sn-glycerol 3-phosphate (lysophosphatidic acid or LPA). The next three steps are localized to the endoplasmic reticulum membrane. The enzyme 1-acyl-sn-glycerol-3-phosphate acyltransferase converts LPA into phosphatidic acid (1,2-diacyl-sn-glycerol 3-phosphate) by esterifying an acyl-group to the sn-2 position of the glycerol backbone. Next, magnesium-dependent phosphatidate phosphatase catalyzes the conversion of phosphatidic acid into diacylglycerol. Last, the enzyme diacylglycerol O-acyltransferase synthesizes triacylglycerol from diacylglycerol and a fatty acyl-CoA.

Reactions
1. NADH + Dihydroxyacetone phosphate + Hydrogen Ion => NAD + Glycerol 3-phosphate; catalyst: Glycerol-3-phosphate dehydrogenase [NAD(+)], cytoplasmic (Gpd1)
2. Palmitoleyl-CoA + Glycerol 3-phosphate => Coenzyme A + LPA(16:1(9Z)/0:0); catalyst: Glycerol-3-phosphate acyltransferase 1, mitochondrial (Gpam)
3. Transport: LPA(16:1(9Z)/0:0) [Mitochondrial Outer Membrane] => LPA(16:1(9Z)/0:0) [Endoplasmic Reticulum Membrane]
4. LPA(16:1(9Z)/0:0) + cis-Vaccenoyl-CoA => Coenzyme A + PA(16:1(9Z)/18:1(11Z)); catalyst: 1-acyl-sn-glycerol-3-phosphate acyltransferase beta (Agpat2)
5. PA(16:1(9Z)/18:1(11Z)) + Water => DG(16:1(9Z)/18:1(11Z)/0:0) + Phosphate; catalyst: Phosphatidate phosphatase LPIN1 (Lpin1)
6. Eicosanoyl-CoA + DG(16:1(9Z)/18:1(11Z)/0:0) => Coenzyme A + TG(16:1(9Z)/18:1(11Z)/20:0); catalyst: Diacylglycerol O-acyltransferase 1 (Dgat1)

Linked pathways
Glycolysis via Dihydroxyacetone phosphate

Proteins
Diacylglycerol O-acyltransferase 1 (Dgat1, Q9Z2A7); Glycerol-3-phosphate acyltransferase 1, mitochondrial (Gpam, Q61586); Phosphatidate phosphatase LPIN1 (Lpin1, Q91ZP3); 1-acyl-sn-glycerol-3-phosphate acyltransferase beta (Agpat2, Q8K3K7); Glycerol-3-phosphate dehydrogenase [NAD(+)], cytoplasmic (Gpd1, P13707)

Metabolites
Coenzyme A; DG(16:1(9Z)/18:1(11Z)/0:0); Dihydroxyacetone phosphate; Eicosanoyl-CoA; Glycerol 3-phosphate; Hydrogen Ion; LPA(16:1(9Z)/0:0); NAD; NADH; PA(16:1(9Z)/18:1(11Z)); Palmitoleyl-CoA; Phosphate; TG(16:1(9Z)/18:1(11Z)/20:0); Water; cis-Vaccenoyl-CoA

References
PMID 8944226, PMID 3027100, PMID 3755721, PMID 3015943, PMID 11792863, PMID 11138012, PMID 16141072

Pathway: De Novo Triacylglycerol Biosynthesis TG(16:1(9Z)/18:1(11Z)/20:0) (SMP0065527, PW066537)